Cardiolipin Biosynthesis CL(8:0/19:0/21:0/a-21:0) (SMP0327770)

Organism: Mus musculus
Category: Metabolite Pathway / Metabolic

Summary
Cardiolipin (CL) is an important component of the inner mitochondrial membrane where it constitutes about 20% of the total lipid composition. It is essential for the optimal function of numerous enzymes that are involved in mitochondrial energy metabolism (Wikipedia). Cardiolipin biosynthesis occurs mainly in the mitochondria, but there also exists an alternative synthesis route for CDP-diacylglycerol that takes place in the endoplasmic reticulum. This second route may supplement this pathway. All membrane-localized enzymes are coloured dark green in the image. First, dihydroxyacetone phosphate (or glycerone phosphate) from glycolysis is used by the cytosolic enzyme glycerol-3-phosphate dehydrogenase [NAD(+)] to synthesize sn-glycerol 3-phosphate. Second, the mitochondrial outer membrane enzyme glycerol-3-phosphate acyltransferase esterifies an acyl-group to the sn-1 position of sn-glycerol 3-phosphate to form 1-acyl-sn-glycerol 3-phosphate (lysophosphatidic acid or LPA). Third, the enzyme 1-acyl-sn-glycerol-3-phosphate acyltransferase converts LPA into phosphatidic acid (PA or 1,2-diacyl-sn-glycerol 3-phosphate) by esterifying an acyl-group to the sn-2 position of the glycerol backbone. PA is then transferred to the inner mitochondrial membrane to continue cardiolipin synthesis. Fourth, magnesium-dependent phosphatidate cytidylyltransferase catalyzes the conversion of PA into CDP-diacylglycerol. Fifth, CDP-diacylglycerol--glycerol-3-phosphate 3-phosphatidyltransferase synthesizes phosphatidylglycerophosphate (PGP). Sixth, phosphatidylglycerophosphatase and protein-tyrosine phosphatase dephosphorylates PGP to form phosphatidylglycerol (PG). Last, cardiolipin synthase catalyzes the synthesis of cardiolipin by transferring a phosphatidyl group from a second CDP-diacylglycerol to PG. It requires a divalent metal cation cofactor.

References
PMID 3027100, PMID 3755721, PMID 3015943, PMID 1721057, PMID 16682971, PMID 16141072